Cardiolipin Biosynthesis CL(22:5(4Z,7Z,10Z,13Z,16Z)/18:1(9Z)/22:5(7Z,10Z,13Z,16Z,19Z)/16:1(9Z)) (SMP0080117, PW081133)

Organism: Bos taurus
Category: Metabolic

Reactions and transport:
1. NADH + Dihydroxyacetone phosphate + Hydrogen Ion => NAD + Glycerol 3-phosphate; enzyme: Glycerol-3-phosphate dehydrogenase [NAD(+)], cytoplasmic (GPD1)
2. Osbondoyl-CoA + Glycerol 3-phosphate => Coenzyme A + LPA(22:5(4Z,7Z,10Z,13Z,16Z)/0:0); enzyme: Dihydroxyacetone phosphate acyltransferase (GNPAT)
3. Oleoyl-CoA + LPA(22:5(4Z,7Z,10Z,13Z,16Z)/0:0) => Coenzyme A + PA(22:5(4Z,7Z,10Z,13Z,16Z)/18:1(9Z)); enzyme: 1-acyl-sn-glycerol-3-phosphate acyltransferase delta (AGPAT4)
4. Transport: PA(22:5(4Z,7Z,10Z,13Z,16Z)/18:1(9Z)) [Mitochondrial Outer Membrane] => PA(22:5(4Z,7Z,10Z,13Z,16Z)/18:1(9Z)) [Mitochondrial Inner Membrane]
5. PA(22:5(4Z,7Z,10Z,13Z,16Z)/18:1(9Z)) + Cytidine triphosphate => CDP-DG(22:5(4Z,7Z,10Z,13Z,16Z)/18:1(9Z)) + Pyrophosphate; enzyme: Phosphatidate cytidylyltransferase 2 (CDS2); EC 2.7.7.41
6. CDP-DG(22:5(4Z,7Z,10Z,13Z,16Z)/18:1(9Z)) + Glycerol 3-phosphate => Cytidine monophosphate + PGP(22:5(4Z,7Z,10Z,13Z,16Z)/18:1(9Z)); enzyme: CDP-diacylglycerol--glycerol-3-phosphate 3-phosphatidyltransferase, mitochondrial (PGS1); EC 2.7.8.5
7. Water + PGP(22:5(4Z,7Z,10Z,13Z,16Z)/18:1(9Z)) => PG(22:5(4Z,7Z,10Z,13Z,16Z)/18:1(9Z)) + Phosphate; enzyme: Protein tyrosine phosphatase, mitochondrial 1 (PTPMT1)
8. PG(22:5(4Z,7Z,10Z,13Z,16Z)/18:1(9Z)) + CDP-DG(22:5(7Z,10Z,13Z,16Z,19Z)/16:1(9Z)) => Cytidine monophosphate + CL(22:5(4Z,7Z,10Z,13Z,16Z)/18:1(9Z)/22:5(7Z,10Z,13Z,16Z,19Z)/16:1(9Z)); enzyme: CRLS1 protein (CRLS1)

Linked pathways:
Glycolysis via Dihydroxyacetone phosphate

Proteins:
Glycerol-3-phosphate dehydrogenase [NAD(+)], cytoplasmic (GPD1, Q5EA88); Phosphatidate cytidylyltransferase 2 (CDS2, A0JNC1); Dihydroxyacetone phosphate acyltransferase (GNPAT, A4IF87); CDP-diacylglycerol--glycerol-3-phosphate 3-phosphatidyltransferase, mitochondrial (PGS1, Q2KJ28); CRLS1 protein (CRLS1, A5PJS7); Protein tyrosine phosphatase, mitochondrial 1 (PTPMT1, Q2NKZ7); 1-acyl-sn-glycerol-3-phosphate acyltransferase delta (AGPAT4, Q5E9R2)

Metabolites:
CDP-DG(22:5(4Z,7Z,10Z,13Z,16Z)/18:1(9Z)); CDP-DG(22:5(7Z,10Z,13Z,16Z,19Z)/16:1(9Z)); CL(22:5(4Z,7Z,10Z,13Z,16Z)/18:1(9Z)/22:5(7Z,10Z,13Z,16Z,19Z)/16:1(9Z)); Coenzyme A; Cytidine monophosphate; Cytidine triphosphate; Dihydroxyacetone phosphate; Glycerol 3-phosphate; Hydrogen Ion; LPA(22:5(4Z,7Z,10Z,13Z,16Z)/0:0); NAD; NADH; Oleoyl-CoA; Osbondoyl-CoA; PA(22:5(4Z,7Z,10Z,13Z,16Z)/18:1(9Z)); PG(22:5(4Z,7Z,10Z,13Z,16Z)/18:1(9Z)); PGP(22:5(4Z,7Z,10Z,13Z,16Z)/18:1(9Z)); Phosphate; Pyrophosphate; Water

Description:
Cardiolipin (CL) is an important component of the inner mitochondrial membrane where it constitutes about 20% of the total lipid composition. It is essential for the optimal function of numerous enzymes that are involved in mitochondrial energy metabolism. (Wikipedia) Cardiolipin biosynthesis occurs mainly in the mitochondria, but there also exists an alternative synthesis route for CDP-diacylglycerol that takes place in the endoplasmic reticulum. This second route may supplement this pathway. All membrane-localized enzymes are coloured dark green in the image. First, dihydroxyacetone phosphate (or glycerone phosphate) from glycolysis is used by the cytosolic enzyme glycerol-3-phosphate dehydrogenase [NAD(+)] to synthesize sn-glycerol 3-phosphate. Second, the mitochondrial outer membrane enzyme glycerol-3-phosphate acyltransferase esterifies an acyl-group to the sn-1 position of sn-glycerol 3-phosphate to form 1-acyl-sn-glycerol 3-phosphate (lysophosphatidic acid or LPA). Third, the enzyme 1-acyl-sn-glycerol-3-phosphate acyltransferase converts LPA into phosphatidic acid (PA or 1,2-diacyl-sn-glycerol 3-phosphate) by esterifying an acyl-group to the sn-2 position of the glycerol backbone. PA is then transferred to the inner mitochondrial membrane to continue cardiolipin synthesis. Fourth, magnesium-dependent phosphatidate cytidylyltransferase catalyzes the conversion of PA into CDP-diacylglycerol. Fifth, CDP-diacylglycerol--glycerol-3-phosphate 3-phosphatidyltransferase synthesizes phosphatidylglycerophosphate (PGP). Sixth, phosphatidylglycerophosphatase and protein-tyrosine phosphatase dephosphorylates PGP to form phosphatidylglycerol (PG). Last, cardiolipin synthase catalyzes the synthesis of cardiolipin by transferring a phosphatidyl group from a second CDP-diacylglycerol to PG. It requires a divalent metal cation cofactor.